Pyrimidine metabolism in Streptomyces xiamenensis
Subsystem of KBase model GCF_000993785.2, a genome-scale metabolic model of Streptomyces xiamenensis. It holds 44 reactions and 36 genes.
The model file names no subsystems; reactions are grouped by the subsystem or pathway that their identifiers have in BiGG, VMH, KEGG or MetaCyc, so a group may be only a fragment of its pathway.

1. ATP:CMP phosphotransferase (rxn00364_c0), EC 2.7.4.14, 2.7.4.25
   ATP + CMP + H+ ⇌ ADP + CDP  (cytosol)
   Genes: SXIM_RS03645

2. 2'-Deoxycytidine diphosphate:oxidized-thioredoxin 2'-oxidoreductase (rxn06076_c0), EC 1.17.4.1
   CDP + trdrd → H2O + dCDP + trdox  (cytosol)
   Genes: SXIM_RS19415 or SXIM_RS19420

3. ATP:dCDP phosphotransferase (rxn01673_c0), EC 2.7.4.6
   ATP + dCDP ⇌ ADP + dCTP  (cytosol)
   Genes: SXIM_RS07520

4. dCTP aminohydrolase (rxn01672_c0), EC 3.5.4.13
   H2O + H+ + dCTP → NH3 + dUTP  (cytosol)
   Genes: SXIM_RS00360 and SXIM_RS00365

5. ATP:dUDP phosphotransferase (rxn01678_c0), EC 2.7.4.6
   ATP + dUDP ⇌ ADP + dUTP  (cytosol)
   Genes: SXIM_RS07520

6. dUTP nucleotidohydrolase (rxn01519_c0), EC 3.6.1.19, 3.6.1.23
   H2O + dUTP → PPi + 2 H+ + dUMP  (cytosol)
   Genes: recA

7. ATP:deoxyuridine 5'-phosphotransferase (rxn01518_c0), EC 2.7.1.21
   ATP + Deoxyuridine ⇌ ADP + H+ + dUMP  (cytosol)
   Genes: SXIM_RS22310

8. 2'-Deoxyuridine 5'-monophosphate phosphohydrolase (rxn01521_c0), EC 3.1.3.5
   H2O + dUMP → Phosphate + Deoxyuridine  (cytosol)
   Genes: SXIM_RS15185

9. deoxyuridine:orthophosphate 2-deoxy-D-ribosyltransferase (rxn01799_c0), EC 2.4.2.1, 2.4.2.23, 2.4.2.3
   Phosphate + Deoxyuridine ⇌ Uracil + deoxyribose-1-phosphate  (cytosol)
   Genes: SXIM_RS17165

10. uracil hydro-lyase (adding D-ribose 5-phosphate;pseudouridine-5'-phosphate-forming) (rxn00776_c0), EC 3.2.-.-, 4.2.1.70
   Uracil + ribose-5-phosphate → H2O + Pseudouridine 5'-phosphate  (cytosol)
   Genes: (SXIM_RS21785 and SXIM_RS09990) or (SXIM_RS03655 and ybaK)

11. UMP:diphosphate phospho-alpha-D-ribosyltransferase (rxn00711_c0), EC 2.4.2.9
   Uracil + PRPP → PPi + H+ + UMP  (cytosol)
   Genes: SXIM_RS01615 and SXIM_RS12535

12. Uridine 5'-monophosphate phosphohydrolase (rxn00708_c0), EC 3.1.3.5
   H2O + UMP → Phosphate + Uridine  (cytosol)
   Genes: SXIM_RS15185

13. ATP:UMP phosphotransferase (rxn00119_c0), EC 2.7.4.14, 2.7.4.22, 2.7.4.4
   ATP + H+ + UMP → ADP + UDP  (cytosol)

14. thymidine:phosphate deoxy-alpha-D-ribosyltransferase (rxn01146_c0), EC 2.4.2.2, 2.4.2.4
   Phosphate + Thymidine ⇌ Thymine + deoxyribose-1-phosphate  (cytosol)
   Genes: SXIM_RS16950

15. 5,10-Methylenetetrahydrofolate:dUMP C-methyltransferase (rxn01520_c0), EC 2.1.1.45
   5-10-Methylenetetrahydrofolate + dUMP → dTMP + Dihydrofolate  (cytosol)

16. Thymidylate 5'-phosphohydrolase (rxn01145_c0), EC 3.1.3.35, 3.1.3.5
   H2O + dTMP → Phosphate + Thymidine  (cytosol)
   Genes: SXIM_RS15185

17. ATP:thymidine 5'-phosphotransferase (rxn01143_c0), EC 2.7.1.21
   ATP + Thymidine ⇌ ADP + H+ + dTMP  (cytosol)
   Genes: SXIM_RS22310

18. ATP:dTMP phosphotransferase (rxn01513_c0), EC 2.7.4.12, 2.7.4.13, 2.7.4.9
   ATP + H+ + dTMP ⇌ ADP + dTDP  (cytosol)
   Genes: SXIM_RS11825

19. ATP:dTDP phosphotransferase (rxn01512_c0), EC 2.7.4.6
   ATP + dTDP ⇌ ADP + TTP  (cytosol)
   Genes: SXIM_RS07520

20. ATP:dCMP phosphotransferase (rxn01219_c0), EC 2.7.4.14, 2.7.4.25
   ATP + H+ + dCMP ⇌ ADP + dCDP  (cytosol)
   Genes: SXIM_RS03645

21. NADPH:oxidized-thioredoxin oxidoreductase (rxn05289_c0), EC 1.6.4.5, 1.8.1.9
   NADPH + H+ + trdox ⇌ NADP + trdrd  (cytosol)
   Genes: SXIM_RS10460 and SXIM_RS13060 and hisG and SXIM_RS19320

22. 2'-Deoxyuridine 5'-diphosphate:oxidized-thioredoxin 2'-oxidoreductase (rxn06075_c0), EC 1.17.4.1
   UDP + trdrd → H2O + dUDP + trdox  (cytosol)
   Genes: SXIM_RS19415 or SXIM_RS19420

23. ATP:CDP phosphotransferase (rxn00409_c0), EC 2.7.4.6
   ATP + CDP ⇌ ADP + CTP  (cytosol)
   Genes: SXIM_RS07520

24. UTP:ammonia ligase(ADP-forming) (rxn00410_c0), EC 6.3.4.2
   ATP + NH3 + UTP ⇌ ADP + Phosphate + CTP + 2 H+  (cytosol)
   Genes: SXIM_RS03695

25. CTP aminohydrolase (rxn00407_c0), EC 3.5.4.13
   H2O + CTP + H+ → NH3 + UTP  (cytosol)
   Genes: SXIM_RS00360 and SXIM_RS00365

26. UTP:L-glutamine amido-ligase (ADP-forming) (rxn00412_c0), EC 6.3.4.2
   H2O + ATP + L-Glutamine + UTP → ADP + Phosphate + L-Glutamate + CTP + 2 H+  (cytosol)
   Genes: SXIM_RS03695

27. ATP:UDP phosphotransferase (rxn00117_c0), EC 2.7.4.6
   ATP + UDP ⇌ ADP + UTP  (cytosol)
   Genes: SXIM_RS07520

28. 2'-Deoxycytidine 5'-monophosphate phosphohydrolase (rxn01218_c0), EC 3.1.3.-, 3.1.3.5
   H2O + dCMP → Phosphate + Deoxycytidine  (cytosol)
   Genes: SXIM_RS15185

29. Deoxycytidine aminohydrolase (rxn01800_c0), EC 3.5.4.14, 3.5.4.5
   H2O + H+ + Deoxycytidine → NH3 + Deoxyuridine  (cytosol)
   Genes: SXIM_RS17820 and SXIM_RS16945

30. Cytosine aminohydrolase (rxn00717_c0), EC 3.5.4.1
   H2O + H+ + Cytosine → NH3 + Uracil  (cytosol)
   Genes: SXIM_RS10360

31. Orotidine-5'-phosphate:diphosphate phospho-alpha-D-ribosyl-transferase (rxn01362_c0), EC 2.4.2.10
   PRPP + Orotate → PPi + H+ + Orotidylic acid  (cytosol)
   Genes: SXIM_RS14060

32. orotidine-5'-phosphate carboxy-lyase (UMP-forming) (rxn00710_c0), EC 4.1.1.23
   H+ + Orotidylic acid → CO2 + UMP  (cytosol)
   Genes: SXIM_RS01580

33. (S)-Dihydroorotate amidohydrolase (rxn01465_c0), EC 3.5.2.3
   H2O + S-Dihydroorotate ⇌ H+ + N-Carbamoyl-L-aspartate  (cytosol)
   Genes: SXIM_RS01605 and SXIM_RS00400

34. 2',3'-Cyclic CMP 3'-nucleotidohydrolase (rxn02762_c0), EC 3.1.4.16
   H2O + 2',3'-Cyclic CMP → H+ + 3'-CMP  (cytosol)
   Genes: SXIM_RS18260

35. Cytidine-5'-monophosphate phosphohydrolase (rxn00363_c0), EC 3.1.3.5, 3.1.3.91
   H2O + CMP → Phosphate + Cytidine  (cytosol)
   Genes: SXIM_RS15185

36. ITP:cytidine 5'-phosphotransferase (rxn00707_c0), EC 2.7.1.48
   ITP + Cytidine ⇌ CMP + H+ + IDP  (cytosol)
   Genes: SXIM_RS03645

37. Cytidine aminohydrolase (rxn01368_c0), EC 3.5.4.5
   H2O + H+ + Cytidine → NH3 + Uridine  (cytosol)
   Genes: SXIM_RS17820 and SXIM_RS16945

38. 2',3'-Cyclic UMP 3'-nucleotidohydrolase (rxn02522_c0), EC 3.1.4.16
   H2O + 2',3'-Cyclic UMP → H+ + 3'-UMP  (cytosol)
   Genes: SXIM_RS18260

39. 5-Methylcytosine aminohydrolase (rxn01025_c0), EC 3.5.4.1
   H2O + H+ + 5-Methylcytosine → NH3 + Thymine  (cytosol)
   Genes: SXIM_RS10360

40. P1,P4-bis(5'-uridyl)-tetraphosphate uridylohydrolase (rxn00714_c0), EC 3.6.1.17
   H2O + UppppU → UTP + H+ + UMP  (cytosol)
   Genes: SXIM_RS07250

41. hydrogen-carbonate:L-glutamine amido-ligase (ADP-forming, carbamate-phosphorylating) (rxn00414_c0), EC 6.3.5.5
   H2O + 2 ATP + L-Glutamine + H2CO3 → 2 ADP + Phosphate + L-Glutamate + 2 H+ + Carbamoylphosphate  (cytosol)
   Genes: SXIM_RS01595 and SXIM_RS01590

42. Carbamoyl-phosphate:L-aspartate carbamoyltransferase (rxn01018_c0), EC 2.1.3.2
   L-Aspartate + Carbamoylphosphate → Phosphate + H+ + N-Carbamoyl-L-aspartate  (cytosol)
   Genes: fmt

43. 5,6-Dihydrouracil amidohydrolase (rxn01626_c0), EC 3.5.2.2
   H2O + Hydrouracil → H+ + 3-Ureidopropanoate  (cytosol)
   Genes: SXIM_RS23095

44. 5,6-Dihydrothymine amidohydrolase (rxn02190_c0), EC 3.5.2.2
   H2O + Dihydrothymine → H+ + 3-Ureidoisobutyrate  (cytosol)
   Genes: SXIM_RS23095

Genes: SXIM_RS03645, SXIM_RS07520, SXIM_RS15185, SXIM_RS01580, SXIM_RS10360, SXIM_RS14060, SXIM_RS01605, SXIM_RS00400, SXIM_RS18260, SXIM_RS16950, SXIM_RS22310, SXIM_RS21785, SXIM_RS09990, SXIM_RS03655, ybaK, SXIM_RS01615, SXIM_RS12535, SXIM_RS03695, fmt, SXIM_RS07250, SXIM_RS00360, SXIM_RS00365, SXIM_RS01595, SXIM_RS01590, SXIM_RS17820, SXIM_RS16945, SXIM_RS23095, SXIM_RS19415, SXIM_RS19420, SXIM_RS17165, recA, SXIM_RS11825, SXIM_RS10460, SXIM_RS13060, hisG, SXIM_RS19320